Benzoxazinoid biosynthesis in Eubacterium rectale DSM 17629
Subsystem of Path2Models BMID000000142384, a genome-scale metabolic model of Eubacterium rectale DSM 17629. It holds 1 reaction and 1 gene.
The model assigns no subsystems; reactions are grouped by the KEGG pathway of their KEGG reaction, so a group may be only a fragment of its pathway. Arrows are two-way because the pipeline did not curate directions.

reaction | equation | compartment | EC | gene rule | PMID
MNXR5141_i: (1S,2R)-1-C-(indol-3-yl)glycerol 3-phosphate D-glyceraldehyde-3-phosphate-lyase | indole + D-glyceraldehyde 3-phosphate <=> (1S,2R)-1-C-(indol-3-yl)glycerol 3-phosphate(2-) | intracellular | 4.1.2.8, 4.2.1.20 | EUR_08050 | -